Pathway: Glycolysis / Gluconeogenesis - Vibrio parahaemolyticus BB22OP
KEGG pathway vpb00010
Organism: Vibrio parahaemolyticus BB22OP (Prokaryotes > Bacteria > other Gammaproteobacteria > Vibrio)
Derived from the reference map by orthology, which does not show that the pathway is active here.
Class: Metabolism > Carbohydrate metabolism

Glycolysis is the process of converting glucose into pyruvate and generating small amounts of ATP (energy) and NADH (reducing power). It is a central pathway that produces important precursor metabolites: six-carbon compounds of glucose-6P and fructose-6P and three-carbon compounds of glycerone-P, glyceraldehyde-3P, glycerate-3P, phosphoenolpyruvate, and pyruvate. Acetyl-CoA, another important precursor metabolite, is produced by oxidative decarboxylation of pyruvate. When the enzyme genes of this pathway are examined in completely sequenced genomes, the reaction steps of three-carbon compounds from glycerone-P to pyruvate form a conserved core module, which is found in almost all organisms and which sometimes contains operon structures in bacterial genomes. Gluconeogenesis is a synthesis pathway of glucose from noncarbohydrate precursors. It is essentially a reversal of glycolysis with minor variations of alternative paths.

Gluconeogenesis, oxaloacetate => fructose-6P (module M00003, complete in this genome)
(1) Oxaloacetate => Phosphoenolpyruvate. ATP + Oxaloacetate <=> ADP + Phosphoenolpyruvate + CO2 (R00341, EC 4.1.1.49). Catalysed by phosphoenolpyruvate carboxykinase (ATP): VPBB_0119.
(2) Phosphoenolpyruvate <=> 2-Phospho-D-glycerate. 2-Phospho-D-glycerate <=> Phosphoenolpyruvate + H2O (R00658, EC 4.2.1.11). Catalysed by enolase 1/2/3: VPBB_2385.
(3) 2-Phospho-D-glycerate <=> 3-Phospho-D-glycerate (R01518, EC 5.4.2.12). Catalysed by 2,3-bisphosphoglycerate-independent phosphoglycerate mutase: VPBB_2679.
(4) 3-Phospho-D-glycerate <=> 3-Phospho-D-glyceroyl phosphate. ATP + 3-Phospho-D-glycerate <=> ADP + 3-Phospho-D-glyceroyl phosphate (R01512, EC 2.7.2.3). Catalysed by phosphoglycerate kinase: VPBB_2420.
(5) 3-Phospho-D-glyceroyl phosphate <=> D-Glyceraldehyde 3-phosphate. D-Glyceraldehyde 3-phosphate + Orthophosphate + NAD+ <=> 3-Phospho-D-glyceroyl phosphate + NADH + H+ (R01061, EC 1.2.1.12). Catalysed by glyceraldehyde 3-phosphate dehydrogenase (phosphorylating): VPBB_A1130.
(6) D-Glyceraldehyde 3-phosphate <=> Glycerone phosphate (R01015, EC 5.3.1.1). Catalysed by triosephosphate isomerase (TIM): VPBB_0251.
(7) Glycerone phosphate + D-Glyceraldehyde 3-phosphate <=> D-Fructose 1,6-bisphosphate. D-Fructose 1,6-bisphosphate <=> Glycerone phosphate + D-Glyceraldehyde 3-phosphate (R01068, EC 4.1.2.13). Catalysed by fructose-bisphosphate aldolase, class II: VPBB_2419.
(8) D-Fructose 1,6-bisphosphate => D-Fructose 6-phosphate. D-Fructose 1,6-bisphosphate + H2O <=> D-Fructose 6-phosphate + Orthophosphate (R00762, EC 3.1.3.11). Catalysed by fructose-1,6-bisphosphatase II: VPBB_0257; fructose-1,6-bisphosphatase I: VPBB_0323.

Pyruvate oxidation, pyruvate => acetyl-CoA (module M00307, complete in this genome)
(1) Pyruvate + Thiamin diphosphate => 2-(alpha-Hydroxyethyl)thiamine diphosphate. Pyruvate + Thiamin diphosphate <=> 2-(alpha-Hydroxyethyl)thiamine diphosphate + CO2 (R00014, EC 1.2.4.1). Catalysed by pyruvate dehydrogenase E1 component: VPBB_2341.
(2) 2-(alpha-Hydroxyethyl)thiamine diphosphate + Enzyme N6-(lipoyl)lysine <=> [Dihydrolipoyllysine-residue acetyltransferase] S-acetyldihydrolipoyllysine + Thiamin diphosphate (R03270, EC 1.2.4.1). Catalysed by pyruvate dehydrogenase E1 component: VPBB_2341.
(3) [Dihydrolipoyllysine-residue acetyltransferase] S-acetyldihydrolipoyllysine <=> Acetyl-CoA + Enzyme N6-(dihydrolipoyl)lysine. Acetyl-CoA + Enzyme N6-(dihydrolipoyl)lysine <=> CoA + [Dihydrolipoyllysine-residue acetyltransferase] S-acetyldihydrolipoyllysine (R02569, EC 2.3.1.12). Catalysed by pyruvate dehydrogenase E2 component (dihydrolipoyllysine-residue acetyltransferase): VPBB_2340.
Alternative to steps 1-3: Pyruvate => Acetyl-CoA. Pyruvate + CoA + NAD+ <=> Acetyl-CoA + CO2 + NADH + H+ (R00209, EC 1.2.1.104). Catalysed by pyruvate dehydrogenase E1 component: VPBB_2341; dihydrolipoyl dehydrogenase: VPBB_2339; pyruvate dehydrogenase E2 component (dihydrolipoyllysine-residue acetyltransferase): VPBB_2340.
(4) Enzyme N6-(dihydrolipoyl)lysine <=> Enzyme N6-(lipoyl)lysine. Enzyme N6-(dihydrolipoyl)lysine + NAD+ <=> Enzyme N6-(lipoyl)lysine + NADH + H+ (R07618, EC 1.8.1.4). Catalysed by dihydrolipoyl dehydrogenase: VPBB_2339.

Glycolysis (Embden-Meyerhof pathway), glucose => pyruvate (module M00001, partly present)
(1) alpha-D-Glucose => alpha-D-Glucose 6-phosphate. Reaction R01786 or R02189 or R09085. No gene is listed for this step.
(2) alpha-D-Glucose 6-phosphate <=> D-Fructose 6-phosphate (R13199, EC 5.3.1.9). Catalysed by glucose-6-phosphate isomerase: VPBB_2589.
(3) D-Fructose 6-phosphate => D-Fructose 1,6-bisphosphate. ATP + D-Fructose 6-phosphate <=> ADP + D-Fructose 1,6-bisphosphate (R00756, EC 2.7.1.11). Catalysed by 6-phosphofructokinase 1: VPBB_2705.
(4) D-Fructose 1,6-bisphosphate <=> Glycerone phosphate + D-Glyceraldehyde 3-phosphate. Reaction R01068 (VPBB_2419), as in step 7 of module M00003.
(5) Glycerone phosphate <=> D-Glyceraldehyde 3-phosphate. Reaction R01015 (VPBB_0251), as in step 6 of module M00003.
(6) D-Glyceraldehyde 3-phosphate <=> 3-Phospho-D-glyceroyl phosphate. Reaction R01061 (VPBB_A1130), as in step 5 of module M00003.
(7) 3-Phospho-D-glyceroyl phosphate <=> 3-Phospho-D-glycerate. Reaction R01512 (VPBB_2420), as in step 4 of module M00003.
(8) 3-Phospho-D-glycerate <=> 2-Phospho-D-glycerate. Reaction R01518 (VPBB_2679), as in step 3 of module M00003.
(9) 2-Phospho-D-glycerate <=> Phosphoenolpyruvate. Reaction R00658 (VPBB_2385), as in step 2 of module M00003.
(10) Phosphoenolpyruvate => Pyruvate. ATP + Pyruvate <=> ADP + Phosphoenolpyruvate (R00200, EC 2.7.1.40). Catalysed by pyruvate kinase: VPBB_1875, VPBB_A0770, VPBB_0364.

Further reactions
alpha-D-Glucose <=> beta-D-Glucose (R01602, EC 5.1.3.3). Catalysed by aldose 1-epimerase: VPBB_2226.
alpha-D-Glucose 6-phosphate <=> beta-D-Glucose 6-phosphate (R02739, EC 5.1.3.15, 5.3.1.9). Catalysed by glucose-6-phosphate 1-epimerase: VPBB_1978; glucose-6-phosphate isomerase: VPBB_2589.
alpha-D-Glucose 6-phosphate <=> beta-D-Fructose 6-phosphate (R02740, EC 5.3.1.9). Catalysed by glucose-6-phosphate isomerase: VPBB_2589.
Pyruvate <=> Phosphoenolpyruvate. ATP + Pyruvate + H2O <=> AMP + Phosphoenolpyruvate + Orthophosphate (R00199, EC 2.7.9.2). Catalysed by pyruvate, water dikinase: VPBB_A0343.
Acetate => Acetyl-CoA. ATP + Acetate + CoA <=> AMP + Diphosphate + Acetyl-CoA (R00235, EC 6.2.1.1). Catalysed by acetyl-CoA synthetase: VPBB_2727.
Acetaldehyde <=> Acetate. Acetaldehyde + NADP+ + H2O <=> Acetate + NADPH + H+ (R00711, EC 1.2.1.-). Catalysed by aldehyde dehydrogenase: VPBB_1562.
(S)-Lactate <=> Pyruvate. (S)-Lactate + NAD+ <=> Pyruvate + NADH + H+ (R00703, EC 1.1.1.27). Catalysed by L-lactate dehydrogenase: VPBB_A0136.
Ethanol <=> Acetaldehyde. Ethanol + NAD+ <=> Acetaldehyde + NADH + H+ (R00754, EC 1.1.1.1). Catalysed by S-(hydroxymethyl)glutathione dehydrogenase / alcohol dehydrogenase: VPBB_A0064; acetaldehyde dehydrogenase / alcohol dehydrogenase: VPBB_1956; alcohol dehydrogenase: VPBB_A0513.
D-Glucose 1-phosphate <=> alpha-D-Glucose 6-phosphate (R00959, EC 5.4.2.2). Catalysed by phosphoglucomutase: VPBB_0796.
D-Glucose => alpha-D-Glucose 6-phosphate. Protein N(pi)-phospho-L-histidine + D-Glucose <=> Protein histidine + alpha-D-Glucose 6-phosphate (R02738, EC 2.7.1.199). Catalysed by sugar PTS system EIIA component: VPBB_0757; glucose PTS system EIICB or EIICBA component: VPBB_1880, VPBB_A1530.
Salicin => Salicin 6-phosphate. Protein N(pi)-phospho-L-histidine + Salicin <=> Protein histidine + Salicin 6-phosphate (R04394, EC 2.7.1.-). Catalysed by sugar PTS system EIIA component: VPBB_0757.
Salicin 6-phosphate => beta-D-Glucose 6-phosphate. Salicin 6-phosphate + H2O <=> Salicyl alcohol + beta-D-Glucose 6-phosphate (R05134, EC 3.2.1.86). Catalysed by 6-phospho-beta-glucosidase: VPBB_2454, VPBB_A1556; 6-phospho-beta-glucosidase: VPBB_A0169.
Arbutin => Arbutin 6-phosphate. Protein N(pi)-phospho-L-histidine + Arbutin <=> Protein histidine + Arbutin 6-phosphate (R05132, EC 2.7.1.-). Catalysed by sugar PTS system EIIA component: VPBB_0757.
Arbutin 6-phosphate => beta-D-Glucose 6-phosphate. Arbutin 6-phosphate + H2O <=> Hydroquinone + beta-D-Glucose 6-phosphate (R05133, EC 3.2.1.86). Catalysed by 6-phospho-beta-glucosidase: VPBB_2454, VPBB_A1556; 6-phospho-beta-glucosidase: VPBB_A0169.

Modules complete in this genome
Glycolysis, core module involving three-carbon compounds (M00002)
Gluconeogenesis, oxaloacetate => fructose-6P (M00003)
Pyruvate oxidation, pyruvate => acetyl-CoA (M00307)
